One subsystem of AGORA2 Escherichia coli 2851500, a genome-scale metabolic model of Escherichia coli 2851500, version 2.01: 29 reactions and 40 genes.

- chorismate + L-glutamine -> 4-amino-4-deoxychorismate + L-glutamate in the cytosol. 4-amino-4-deoxychorismate synthase (EC 2.6.1.85), encoded by 1116128.3.2185_22.peg or 1116128.3.3870_21.peg.
- 4-amino-4-deoxychorismate -> 4-Aminobenzoate + proton + Pyruvate in the cytosol. 4-aminobenzoate synthase (EC 4.1.3.38), encoded by 1116128.3.1331.peg.
- 2-Amino-4-hydroxy-6-hydroxymethyl-7,8-dihydropteridine + 4-Aminobenzoate -> Dihydropteroate + Water in the cytosol. dihydropteroate synthase (EC 2.5.1.15), encoded by (WP_001467652.1 or EC2851500_RS19200) or WP_000445231.1.
- ATP + Dihydropteroate + L-glutamate -> ADP + 7,8-Dihydrofolate + proton + hydrogenphosphate in the cytosol. dihydrofolate synthase (EC 6.3.2.12), encoded by 1116128.3.2644_11_19.peg.
- 7,8-Dihydrofolate + Nicotinamide adenine dinucleotide phosphate <-> Folate + Nicotinamide adenine dinucleotide phosphate - reduced in the cytosol. dihydrofolate reductase (EC 1.5.1.3), encoded by EC2851500_RS09610 or (EC2851500_RS26075 or WP_000624375.1 or EC2851500_RS01280 or EC2851500_RS00130).
- 7,8-Dihydrofolate + proton + Nicotinamide adenine dinucleotide phosphate - reduced <-> Nicotinamide adenine dinucleotide phosphate + 5,6,7,8-Tetrahydrofolate in the cytosol. Dihydrofolate Reductase (EC 1.5.1.3), encoded by 1116128.3.236_12.peg or 1116128.3.237_12.peg or 1116128.3.25_12.peg.
- 5-formyltetrahydrofolate(2-) + L-glutamate <-> proton + N-Formyl-L-glutamate + 5,6,7,8-Tetrahydrofolate in the cytosol. 5-Formyltetrahydrofolate:L-glutamate N-formiminotransferase, encoded by WP_032244718.1 or EC2851500_RS27425 or WP_000004432.1 or EC2851500_RS26050 or EC2851500_RS00185.
- ATP + L-glutamate + 5,6,7,8-Tetrahydrofolate -> ADP + proton + hydrogenphosphate + Tetrahydrofolyl-[Glu](2) in the cytosol. TetrahydrofolateL-glutamate gamma-ligase (ADP-forming) (EC 6.3.2.17), encoded by 1116128.3.2644_11_19.peg.
- 5-Formiminotetrahydrofolate + L-glutamate <-> N-Formimidoyl-L-glutamate + proton + 5,6,7,8-Tetrahydrofolate in the cytosol. Glutamate formiminotransferase (EC 2.1.2.5) @ Glutamate formyltransferase, encoded by EC2851500_RS00185 or EC2851500_RS26050 or WP_000004432.1 or WP_032244718.1 or EC2851500_RS27425.
- Glycine + Nicotinamide adenine dinucleotide + 5,6,7,8-Tetrahydrofolate -> Carbon dioxide + 5,10-Methylenetetrahydrofolate + Nicotinamide adenine dinucleotide - reduced + Ammonium in the cytosol. Glycine Cleavage System (EC 2.1.2.10), encoded by WP_000173474.1 or EC2851500_RS14755 or WP_001028614.1.
- 5-Methyltetrahydrofolate + Nicotinamide adenine dinucleotide phosphate <-> 2 proton + 5,10-Methylenetetrahydrofolate + Nicotinamide adenine dinucleotide phosphate - reduced in the cytosol. methylenetetrahydrofolate reductase NADPH2 (EC 1.5.1.20), encoded by EC2851500_RS23270 or WP_000007523.1.
- 5,10-Methylenetetrahydrofolate + Nicotinamide adenine dinucleotide phosphate <-> 5,10-Methenyltetrahydrofolate + Nicotinamide adenine dinucleotide phosphate - reduced in the cytosol. Methylenetetrahydrofolate Dehydrogenase (NADP) (EC 1.5.1.5), encoded by EC2851500_RS03745 and EC2851500_RS03745.
- 5-formyltetrahydrofolate(2-) + proton <-> Water + 5,10-Methenyltetrahydrofolate in the cytosol. aminomethyltransferase, encoded by WP_001028614.1 or EC2851500_RS14755 or WP_000173474.1.
- Water + 5,10-Methenyltetrahydrofolate <-> 10-Formyltetrahydrofolate + proton in the cytosol. Methenyltetrahydrofolate Cyclohydrolase (EC 3.5.4.9), encoded by EC2851500_RS03745 and EC2851500_RS03745.
- 10-Formyltetrahydrofolate + ATP + 4 L-glutamate -> 10-formyltetrahydrofolate-[Glu](5) + ADP + 3 Water + proton + hydrogenphosphate in the cytosol. Folylpolyglutamate Synthetase (10Fthf) (EC 6.3.2.17), encoded by EC2851500_RS13595 and EC2851500_RS13595.
- 10-Formyltetrahydrofolate + Water -> Formate + proton + 5,6,7,8-Tetrahydrofolate in the cytosol. formyltetrahydrofolate deformylase (EC 3.5.1.10), encoded by EC2851500_RS07750 or WP_000555849.1.
- N2-Formyl-N1-(5-phospho-D-ribosyl)glycinamide + 2 proton + 5,6,7,8-Tetrahydrofolate <-> N1-(5-Phospho-D-ribosyl)glycinamide + Water + 5,10-Methenyltetrahydrofolate in the cytosol. rxn03005, encoded by WP_001028614.1 or EC2851500_RS14755 or WP_000173474.1.
- 2-Amino-4-hydroxy-6-hydroxymethyl-7,8-dihydropteridine diphosphate + 4-Aminobenzoate -> Dihydropteroate + Diphosphate in the cytosol. dihydropteroate synthase (EC 2.5.1.15), encoded by 1116128.3.3741.peg.
- 7,8-dihydroneopterin 3-triphosphate(4-) + 3 Water -> Dihydroneopterin + 2 proton + 3 hydrogenphosphate in the cytosol. alkaline phosphatase (Dihydroneopterin) (EC 3.1.3.1), encoded by EC2851500_RS03005 or WP_001351506.1.
- Dihydroneopterin -> 2-Amino-4-hydroxy-6-hydroxymethyl-7,8-dihydropteridine + glycolaldehyde in the cytosol. dihydroneopterin aldolase (EC 4.1.2.25), encoded by 1116128.3.3595_7.peg.
- 2-Amino-4-hydroxy-6-hydroxymethyl-7,8-dihydropteridine + ATP -> 2-Amino-4-hydroxy-6-hydroxymethyl-7,8-dihydropteridine diphosphate + AMP + proton in the cytosol. 2-amino-4-hydroxy-6-hydroxymethyldihydropteridine diphosphokinase (EC 2.7.6.3), encoded by 1116128.3.337.peg.
- meso-2,6-Diaminoheptanedioate + Water + Nicotinamide adenine dinucleotide phosphate <-> proton + L-2-Amino-6-oxopimelate + Nicotinamide adenine dinucleotide phosphate - reduced + Ammonium in the cytosol. Meso-diaminopimelate D-dehydrogenase (EC 1.4.1.16), encoded by 1116128.3.3224.peg.
- 7,8-dihydroneopterin 3-triphosphate(4-) + Water -> Dihydroneopterin monophosphate + proton + Diphosphate in the cytosol. Dihydroneopterin triphosphate pyrophosphatase (EC 3.6.1.-), no gene assigned.
- Dihydroneopterin monophosphate + Water -> Dihydroneopterin + hydrogenphosphate in the cytosol. Dihydroneopterin monophosphate dephosphorylase (EC 3.6.1.-), no gene assigned.
- 5-formyltetrahydrofolate(2-) + ATP -> ADP + 5,10-Methenyltetrahydrofolate + hydrogenphosphate in the cytosol. 5-Formethyltetrahydrofolate Cyclo-Ligase (EC 6.3.3.2), encoded by WP_001392616.1 or EC2851500_RS16985.
- GTP + Water -> Formamidopyrimidine nucleoside triphosphate in the cytosol. GTP 7, 8-8, 9-Dihydrolase (EC 3.5.4.16), encoded by EC2851500_RS12810 or (WP_001713676.1 or EC2851500_RS21575).
- Formamidopyrimidine nucleoside triphosphate + Water -> 2,5-Diaminopyrimidine nucleoside triphosphate + Formate + proton in the cytosol. Formamidopyrimidine Nucleoside Triphosphate 7, 8-8, 9-Dihydrolase (EC 3.5.4.16), encoded by EC2851500_RS12810 or (EC2851500_RS21575 or WP_001713676.1).
- 2,5-Diaminopyrimidine nucleoside triphosphate -> 2,5-Diamino-6-(5-triphosphoryl-3,4-trihydroxy-2-oxopentyl)- amino-4-oxopyrimidine in the cytosol. GTP 7, 8-8, 9-Dihydrolase (EC 3.5.4.16), encoded by EC2851500_RS12810 or (WP_001713676.1 or EC2851500_RS21575).
- 7,8-dihydroneopterin 3-triphosphate(4-) + Water -> 2,5-Diamino-6-(5-triphosphoryl-3,4-trihydroxy-2-oxopentyl)- amino-4-oxopyrimidine in the cytosol. 2-Amino-4-Hydroxy-6- (Erythro-1, 2, 3-Trihydroxypropyl) Dihydropteridine Triphosphate 7, 8-8, 9-Dihydrolase (EC 3.5.4.16), encoded by EC2851500_RS12810 or (WP_001713676.1 or EC2851500_RS21575).

Genes: WP_032244718.1, EC2851500_RS27425, WP_000004432.1, EC2851500_RS26050, EC2851500_RS00185, 1116128.3.1331.peg, 1116128.3.2185_22.peg, 1116128.3.3870_21.peg, EC2851500_RS03005, WP_001351506.1, 1116128.3.3224.peg, EC2851500_RS09610, EC2851500_RS26075, WP_000624375.1, EC2851500_RS01280, EC2851500_RS00130, 1116128.3.236_12.peg, 1116128.3.237_12.peg, 1116128.3.25_12.peg, 1116128.3.2644_11_19.peg, 1116128.3.3595_7.peg, WP_001467652.1, EC2851500_RS19200, WP_000445231.1, 1116128.3.3741.peg, WP_001028614.1, EC2851500_RS14755, WP_000173474.1, EC2851500_RS13595, WP_001392616.1, EC2851500_RS16985, EC2851500_RS07750, WP_000555849.1, 1116128.3.337.peg, EC2851500_RS23270, WP_000007523.1, EC2851500_RS03745, EC2851500_RS12810, WP_001713676.1, EC2851500_RS21575

Subsystem: Folate metabolism